O-Antigen repeat unit biosynthesis - Thermosynechococcus sp. CL-1
KEGG pathway thec00542
Organism: Thermosynechococcus sp. CL-1 (Prokaryotes > Bacteria > Cyanobacteriota > Thermosynechococcus)
Projected from a reference pathway through KEGG orthologs, so not all of it need apply to this organism.
Only part of this genome's gene assignments is listed here.
Class: Metabolism > Glycan biosynthesis and metabolism

O-antigen is a repetitive glycan polymer synthesized as the most variable part in the lipopolysaccharide (LPS) biosynthesis (map00541). Structural diversity of O-antigen repeat units results from genetic diversity as summarized here for completely sequenced Escherichia coli genomes, many of which are for pathogenic strains.

## Genes
* FFX45_04045: undecaprenyl/decaprenyl-phosphate alpha-N-acetylglucosaminyl 1-phosphate transferase [K02851; EC 2.7.8.33, 2.7.8.35]
